One subsystem of Ruminococcus_bromii (ChildrenGutMicrobialGEMs), a genome-scale metabolic model of Ruminococcus bromii: 7 reactions.

1. ATP:pyridoxal 5'-phosphotransferase, EC 2.7.1.35
   ATP + Pyridoxal <-> ADP + Pyridoxal phosphate  (cyrosol)

2. ATP:pyridoxal 5'-phosphotransferase, EC 2.7.1.35
   ATP + PM <-> ADP + Pyridoxamine phosphate  (cyrosol)

3. ATP:pyridoxal 5'-phosphotransferase, EC 2.7.1.-
   ATP + Pyridoxol <-> ADP + Pyridoxine phosphate  (cyrosol)

4. O-Phospho-4-hydroxy-L-threonine phospho-lyase (adding water), EC 4.2.3.1
   H2O + 4-(Phosphonooxy)-threonine -> H+ + Phosphate + 4-Hydroxy-L-threonine  (cyrosol)

5. D-erythrose 4-phosphate:NAD+ oxidoreductase, EC 1.2.1.72
   H2O + NAD + D-Erythrose4-phosphate -> 2 H+ + NADH + 4-Phosphoerythronate  (cyrosol)

6. O-Phospho-4-hydroxy-L-threonine:2-oxoglutarate aminotransferase, EC 2.6.1.52
   2-Oxoglutarate + 4-(Phosphonooxy)-threonine <-> L-Glutamate + 2-Oxo-3-hydroxy-4-phosphobutanoate  (cyrosol)

7. rxn05116
   H+ + 2-Amino-3-oxo-4-phosphonooxybutyrate -> CO2 + 3-Amino-2-oxopropyl phosphate  (cyrosol)
   Genes: unknown gene

Subsystem: Vitamin B6 metabolism